A KEGG organism pathway
Organism: Alicycliphilus denitrificans K601 (Prokaryotes > Bacteria > Betaproteobacteria > Alicycliphilus)
Derived from the reference map by orthology, which does not show that the pathway is active here.
Only part of this genome's gene assignments is listed here.

Genes:
* Alide2_1446: Dihydrofolate reductase [K00287; EC 1.5.1.3]
* Alide2_0108: Methionine synthase [K00548; EC 2.1.1.13]
* Alide2_0193: methionine synthase [K00548; EC 2.1.1.13]
* Alide2_1447: thymidylate synthase [K00560; EC 2.1.1.45]
* Alide2_2128: Glycine hydroxymethyltransferase [K00600; EC 2.1.2.1]
* Alide2_0575: 5-formyltetrahydrofolate cyclo-ligase [K01934; EC 6.3.3.2]

The pathway described above: Folate transport and metabolism - Alicycliphilus denitrificans K601
KEGG pathway adk04981
Class: Organismal Systems > Digestive system
